mycolyl-arabinogalactan-peptidoglycan complex biosynthesis in an organism or community that the file does not name
Subsystem of filtered-Reactions.tbl (DriesClose/Validation-PaRMMoSaHN), a genome-scale metabolic model of an organism or community that the file does not name. It holds 4 reactions and 3 genes.

1. UDPglucose 4-epimerase, EC 5.1.3.2
   UDP-glucose ⇌ UDP-galactose  (cytosol)
   Genes: EABAIN_11010
   MetaNetX MNXR105057

2. UDP-D-galactopyranose furanomutase, EC 5.4.99.9
   UDP-galactose ⇌ UDP-D-galacto-1,4-furanose  (cytosol)
   Genes: EABAIN_01290
   KEGG R00505; MetaNetX MNXR105058

3. UDP-N-acetyl-D-glucosamine 4-epimerase, EC 5.1.3.2
   UDP-N-acetylglucosamine ⇌ UDP-N-acetyl-D-galactosamine  (cytosol)
   Genes: EABAIN_01245 or EABAIN_11010
   KEGG R00418; MetaNetX MNXR105027

4. dTDPglucose 4-epimerase, EC 5.1.3.2
   dTDPglucose ⇌ dTDP-galactose  (cytosol)
   Genes: EABAIN_11010
   KEGG R02984; MetaNetX MNXR107867